525897.5 (emmamglass/ProbioticsAndWomensHealth): Riboflavin metabolism
Organism: Desulfomicrobium baculatum DSM 4028
10 reactions and 10 genes.
The model file names no subsystems; reactions are grouped by the subsystem or pathway that their identifiers have in BiGG, VMH, KEGG or MetaCyc, so a group may be only a fragment of its pathway.
Gene identifiers with a prefix, such as dba:Dbac_0862, appear to be sequence matches in KEGG and can belong to other species.

- D-Ribulose5-phosphate => 3-4-dihydroxy-2-butanone4-phosphate + Formate + H+ in the cytosol. 3,4-Dihydroxy-2-butanone 4-phosphate synthase (EC 4.1.99.12), encoded by dba:Dbac_0862 or dba:Dbac_0060.
- 4--1-D-Ribitylamino-5-aminouracil + 3-4-dihydroxy-2-butanone4-phosphate => 2 H2O + Phosphate + H+ + 6-7-Dimethyl-8--1-D-ribityllumazine in the cytosol. 5-amino-6-(D-ribitylamino)uracil butanedionetransferase (EC 2.5.1.78), encoded by dba:Dbac_0059.
- 2 6-7-Dimethyl-8--1-D-ribityllumazine + H+ => Riboflavin + 4--1-D-Ribitylamino-5-aminouracil in the cytosol. 6,7-Dimethyl-8-(1-D-ribityl)lumazine:6,7-dimethyl-8-(1-D-ribityl) (EC 2.5.1.9), encoded by dba:Dbac_0061.
- ATP + Riboflavin <=> ADP + FMN in the cytosol. ATP:riboflavin 5'-phosphotransferase (EC 2.7.1.26), encoded by sbr:SY1_23010 or dba:Dbac_2972.
- ATP + FMN => PPi + FAD in the cytosol. ATP:FMN adenylyltransferase (EC 2.7.7.2), encoded by sbr:SY1_23010 or dba:Dbac_2972.
- 2 Quinol + O2 => 2 Chinone + 2 H2O in the cytosol. Hydroquinone:oxygen oxidoreductase (EC 1.14.18.1), encoded by mdx:BTO20_18015.
- 5-Amino-6--5-phosphoribitylaminouracil + H2O => Phosphate + 4--1-D-Ribitylamino-5-aminouracil in the cytosol. 5-amino-6-(5-phosphoribitylamino)uracil phosphatase (EC 3.1.3.-, 3.1.3.104), encoded by ble:BleG1_3820 or aaxa:NCTC10138_00731.
- 3 H2O + GTP => 2,5-Diamino-6-(5'-phosphoribosylamino)-4-pyrimidineone + PPi + Formate + 3 H+ in the cytosol. GTP 7,8-8,9-dihydrolase (diphosphate-forming) (EC 3.5.4.25), encoded by dba:Dbac_0060.
- H2O + H+ + 2,5-Diamino-6-(5'-phosphoribosylamino)-4-pyrimidineone => 5-Amino-6--5-phosphoribosylaminouracil + NH3 in the cytosol. 2,5-Diamino-6-hydroxy-4-(5-phosphoribosylamino)-pyrimidine 2-aminohydrolase (EC 3.5.4.26), encoded by dba:Dbac_0062.
- NADP + 5-Amino-6--5-phosphoribitylaminouracil <=> NADPH + H+ + 5-Amino-6--5-phosphoribosylaminouracil in the cytosol. 5-Amino-6-(5-Phosphoribitylamino)Uracil:Nadp+ 1'-Oxidoreductase (EC 1.1.1.193), encoded by dba:Dbac_0062.